One subsystem of 2702.191 (emmamglass/bacterialvaginosis_interactions), a genome-scale metabolic model of Gardnerella vaginalis: 7 reactions and 6 genes.
The model file names no subsystems; reactions are grouped by the subsystem or pathway that their identifiers have in BiGG, VMH, KEGG or MetaCyc, so a group may be only a fragment of its pathway.
The model names genes by KEGG entries, such as gvg:HMPREF0421_20441. These are probably homologs, not this organism's own genes.

1. 6-Methylthiopurine 5'-Monophosphate Ribonucleotide:Diphosphate Phospho-D-Ribosyltransferase, EC 2.4.2.8
   PRPP + 6-Methylmercaptopurine ⇌ 6-Methylthioinosine-5'-monophosphate + PPi + H+  (cytosol)
   Genes: gvg:HMPREF0421_20441

2. 6-Thioinosine 5'-Monophosphate:Diphosphate Phospho-D-Ribosyltransferase, EC 2.4.2.8
   Mercaptopurine + PRPP ⇌ 6-Thioinosine 5'-monophosphate + PPi + H+  (cytosol)
   Genes: gvg:HMPREF0421_20441

3. 6-thioinosine 5'-monophosphate:NAD+ oxidoreductase, EC 1.1.1.205
   H2O + NAD + 6-Thioinosine 5'-monophosphate ⇌ 6-Thioxanthine 5'-monophosphate + NADH + H+  (cytosol)
   Genes: gvg:HMPREF0421_20803 or gvg:HMPREF0421_20943

4. 6-Thioxanthine 5'-Monophosphate:L-Glutamine Amido-Ligase (Amp-Forming), EC 6.3.5.2
   H2O + ATP + L-Glutamine + 6-Thioxanthine 5'-monophosphate ⇌ 6-Thioguanosine monophosphate + PPi + AMP + L-Glutamate + 3 H+  (cytosol)
   Genes: gvh:HMPREF9231_0973

5. 6-Thioguanosine Monophosphate:Diphosphate Phospho-D-Ribosyltransferase, EC 2.4.2.8
   Thioguanine + PRPP ⇌ 6-Thioguanosine monophosphate + PPi + H+  (cytosol)
   Genes: gvg:HMPREF0421_20441

6. 5-fluorouridine:phosphate alpha-D-ribosyltransferase, EC 2.4.2.3
   5-FU + Ribose 1-phosphate → 5-Fluorouridine + Phosphate  (cytosol)
   Genes: psyt:DSAG12_03462

7. 5'-deoxy-5-fluorocytidine aminohydrolase, EC 3.5.4.5
   5'-Deoxy-5-fluorocytidine + H2O + H+ ⇌ Doxifluridine + NH3  (cytosol)
   Genes: mcu:HMPREF0573_11778

Genes: gvg:HMPREF0421_20441, psyt:DSAG12_03462, gvg:HMPREF0421_20803, gvg:HMPREF0421_20943, gvh:HMPREF9231_0973, mcu:HMPREF0573_11778

Subsystem: Drug metabolism - other enzymes